Fatty acid metabolism - Berkelbacteria bacterium GW2011_GWE1_39_12
KEGG pathway bbgw01212
Organism: Berkelbacteria bacterium GW2011_GWE1_39_12 (Prokaryotes > Bacteria > Bacteria incertae sedis > Bacteria candidate phyla)
Derived from the reference map by orthology, which does not show that the pathway is active here.
Class: Pathway map

Reactions:
- (3R)-3-Hydroxybutanoyl-[acyl-carrier protein] => But-2-enoyl-[acyl-carrier protein]. (3R)-3-Hydroxybutanoyl-[acyl-carrier protein] <=> But-2-enoyl-[acyl-carrier protein] + H2O (R04428, EC 4.2.1.59). Catalysed by 3-hydroxyacyl-[acyl-carrier-protein] dehydratase: fabZ (UT28_C0001G0504).
- (3R)-3-Hydroxyhexanoyl-[acyl-carrier protein] => trans-Hex-2-enoyl-[acp]. (3R)-3-Hydroxyhexanoyl-[acyl-carrier protein] <=> trans-Hex-2-enoyl-[acp] + H2O (R04954, EC 4.2.1.59). Catalysed by 3-hydroxyacyl-[acyl-carrier-protein] dehydratase: fabZ.
- (3R)-3-Hydroxyoctanoyl-[acyl-carrier protein] => trans-Oct-2-enoyl-[acp]. (3R)-3-Hydroxyoctanoyl-[acyl-carrier protein] <=> trans-Oct-2-enoyl-[acp] + H2O (R04537, EC 4.2.1.59). Catalysed by 3-hydroxyacyl-[acyl-carrier-protein] dehydratase: fabZ.
- (3R)-3-Hydroxydecanoyl-[acyl-carrier protein] => trans-Dec-2-enoyl-[acp]. (3R)-3-Hydroxydecanoyl-[acyl-carrier protein] <=> trans-Dec-2-enoyl-[acp] + H2O (R04535, EC 4.2.1.59). Catalysed by 3-hydroxyacyl-[acyl-carrier-protein] dehydratase: fabZ.
- (3R)-3-Hydroxydodecanoyl-[acyl-carrier protein] => trans-Dodec-2-enoyl-[acp]. (3R)-3-Hydroxydodecanoyl-[acyl-carrier protein] <=> trans-Dodec-2-enoyl-[acp] + H2O (R04965, EC 4.2.1.59). Catalysed by 3-hydroxyacyl-[acyl-carrier-protein] dehydratase: fabZ.
- (3R)-3-Hydroxytetradecanoyl-[acyl-carrier protein] => trans-Tetradec-2-enoyl-[acp]. (3R)-3-Hydroxytetradecanoyl-[acyl-carrier protein] <=> trans-Tetradec-2-enoyl-[acp] + H2O (R04568, EC 4.2.1.59). Catalysed by 3-hydroxyacyl-[acyl-carrier-protein] dehydratase: fabZ.
- (3R)-3-Hydroxypalmitoyl-[acyl-carrier protein] => trans-Hexadec-2-enoyl-[acp]. (3R)-3-Hydroxypalmitoyl-[acyl-carrier protein] <=> trans-Hexadec-2-enoyl-[acp] + H2O (R04544, EC 4.2.1.59). Catalysed by 3-hydroxyacyl-[acyl-carrier-protein] dehydratase: fabZ.
- Acetyl-CoA + Malonyl-[acyl-carrier protein] => Acetoacetyl-[acp]. Acetyl-CoA + Malonyl-[acyl-carrier protein] <=> Acetoacetyl-[acp] + CoA + CO2 (R10707, EC 2.3.1.180). Catalysed by 3-oxoacyl-[acyl-carrier-protein] synthase III: fabH (UT28_C0001G0503).
- (3R)-3-Hydroxyoctadecanoyl-[acyl-carrier protein] => (2E)-Octadecenoyl-[acp]. (3R)-3-Hydroxyoctadecanoyl-[acyl-carrier protein] <=> (2E)-Octadecenoyl-[acp] + H2O (R07764, EC 2.3.1.-, 4.2.1.-). Catalysed by 3-hydroxyacyl-[acyl-carrier-protein] dehydratase: fabZ.
